Glutamate metabolism in Helicobacter pylori CPY6081
Subsystem of AGORA2 Helicobacter pylori CPY6081, a genome-scale metabolic model of Helicobacter pylori CPY6081, version 2.01. It holds 7 reactions and 8 genes.
Reactions are grouped by the subsystem they have in other AGORA2 strains.

reaction | equation | compartment | EC | gene rule | PMID
glutamate racemase | D-Glutamate <-> L-glutamate | cytoplasm | 5.1.1.3 | 992018.3.348.peg | -
ATP:L-glutamate 1-phosphotransferase | ATP + L-glutamate + H+ <-> ADP + L-Glutamyl 1-phosphate | cytoplasm | - | AYS39_RS07485 or WP_000880003.1 | -
Glutamine Synthetase | ATP + L-glutamate + Ammonium -> ADP + L-glutamine + H+ + phosphate | cytoplasm | 6.3.1.2 | 992018.3.453_18.peg | -
Glutamate Decarboxylase | L-glutamate + H+ -> 4-Aminobutanoate + CO2 | cytoplasm | 4.1.1.15 | WP_001158597.1 or AYS39_RS01515 | -
glutamate dehydrogenase (NADP) | L-glutamate + H2O + NADP+ <-> 2-Oxoglutarate + H+ + NADPH + Ammonium | cytoplasm | 1.4.1.4 | 992018.3.260_8.peg | -
1-pyrroline-5-carboxylate dehydrogenase | 1-Pyrroline-5-carboxylate + 2 H2O + NAD+ -> L-glutamate + H+ + NADH | cytoplasm | 1.5.1.12 | AYS39_RS07515 | -
1-pyrroline-5-carboxylate dehydrogenase | L-Glutamate 5-semialdehyde + H2O + NAD+ -> L-glutamate + 2 H+ + NADH | cytoplasm | 1.5.1.12 | AYS39_RS07515 | -